A KEGG organism pathway
Organism: Haemophilus influenzae CGSHiCZ412602 (Prokaryotes > Bacteria > other Gammaproteobacteria > Haemophilus)
Projected from a reference pathway through KEGG orthologs, so not all of it need apply to this organism.

[Reaction sequence 1]
(1) D-Galactose <=> alpha-D-Galactose (R10619, EC 5.1.3.3). Catalysed by aldose 1-epimerase: H733_1629.
(2) alpha-D-Galactose => alpha-D-Galactose 1-phosphate. ATP + alpha-D-Galactose <=> ADP + alpha-D-Galactose 1-phosphate (R01092, EC 2.7.1.6). Catalysed by galactokinase: H733_1628.
(3) alpha-D-Galactose 1-phosphate + UDP-glucose <=> UDP-alpha-D-galactose + D-Glucose 1-phosphate. UDP-glucose + alpha-D-Galactose 1-phosphate <=> D-Glucose 1-phosphate + UDP-alpha-D-galactose (R00955, EC 2.7.7.12). Catalysed by UDPglucose--hexose-1-phosphate uridylyltransferase: H733_1627.
(4) UDP-alpha-D-galactose <=> UDP-glucose. UDP-glucose <=> UDP-alpha-D-galactose (R00291, EC 5.1.3.2). Catalysed by UDP-glucose 4-epimerase: H733_0246.

[Further reactions]
  D-Tagatose 6-phosphate <=> D-Tagatose 1,6-bisphosphate. D-Tagatose 6-phosphate + ATP <=> D-Tagatose 1,6-bisphosphate + ADP (R03236, EC 2.7.1.11). Catalysed by 6-phosphofructokinase 1: H733_1457.
  D-Tagatose 6-phosphate <=> D-Tagatose 1,6-bisphosphate. CTP + D-Tagatose 6-phosphate <=> CDP + D-Tagatose 1,6-bisphosphate (R03237, EC 2.7.1.11). Catalysed by 6-phosphofructokinase 1: H733_1457.
  D-Tagatose 6-phosphate <=> D-Tagatose 1,6-bisphosphate. UTP + D-Tagatose 6-phosphate <=> UDP + D-Tagatose 1,6-bisphosphate (R03238, EC 2.7.1.11). Catalysed by 6-phosphofructokinase 1: H733_1457.
  D-Tagatose 6-phosphate <=> D-Tagatose 1,6-bisphosphate. ITP + D-Tagatose 6-phosphate <=> IDP + D-Tagatose 1,6-bisphosphate (R03239, EC 2.7.1.11). Catalysed by 6-phosphofructokinase 1: H733_1457.
  D-Glucose 1-phosphate <=> UDP-glucose. UTP + D-Glucose 1-phosphate <=> Diphosphate + UDP-glucose (R00289, EC 2.7.7.9). Catalysed by UTP--glucose-1-phosphate uridylyltransferase: H733_1635.

This pathway is Galactose metabolism - Haemophilus influenzae CGSHiCZ412602.
KEGG pathway hia00052
Class: Metabolism > Carbohydrate metabolism

[Modules complete in this genome]
  Galactose degradation, Leloir pathway, galactose => alpha-D-glucose-1P (M00632)
  UDP-Gal biosynthesis, Gal => UDP-Gal (M00554)
